Carbon metabolism - Mycobacterium simiae
KEGG pathway msim01200
Organism: Mycobacterium simiae (Prokaryotes > Bacteria > Actinomycetota > Mycobacterium)
The steps and any description are KEGG's general ones. This genome's genes are matched to them by orthology.
Class: Pathway map

Carbon metabolism is the most basic aspect of life. This map presents an overall view of central carbon metabolism, where the number of carbons is shown for each compound denoted by a circle, excluding a cofactor (CoA, CoM, THF, or THMPT) that is replaced by an asterisk. The map contains carbon utilization pathways of glycolysis (map00010), pentose phosphate pathway (map00030), and citrate cycle (map00020), and six known carbon fixation pathways (map00710 and map00720) as well as some pathways of methane metabolism (map00680). The six carbon fixation pathways are: (1) reductive pentose phosphate cycle (Calvin cycle) in plants and cyanobacteria that perform oxygenic photosynthesis, (2) reductive citrate cycle in photosynthetic green sulfur bacteria and some chemolithoautotrophs, (3) 3-hydroxypropionate bi-cycle in photosynthetic green nonsulfur bacteria, two variants of 4-hydroxybutyrate pathways in Crenarchaeota called (4) hydroxypropionate-hydroxybutyrate cycle and (5) dicarboxylate-hydroxybutyrate cycle, and (6) reductive acetyl-CoA pathway in methanogenic bacteria.

## Pentose phosphate pathway (Pentose phosphate cycle) (module M00004, complete in this genome)
1. beta-D-Glucose 6-phosphate => D-Glucono-1,5-lactone 6-phosphate. beta-D-Glucose 6-phosphate + NADP+ <=> D-Glucono-1,5-lactone 6-phosphate + NADPH + H+ (R02736, EC 1.1.1.363, 1.1.1.49). Catalysed by glucose-6-phosphate 1-dehydrogenase: zwf2 (MSIM_02320), zwf1 (MSIM_37580), zwf (MSIM_49840). Alternatively: beta-D-Glucose 6-phosphate + NAD+ <=> D-Glucono-1,5-lactone 6-phosphate + NADH + H+ (R10907, EC 1.1.1.363). Catalysed by glucose-6-phosphate 1-dehydrogenase: zwf2, zwf1, zwf.
2. D-Glucono-1,5-lactone 6-phosphate => 6-Phospho-D-gluconate. D-Glucono-1,5-lactone 6-phosphate + H2O <=> 6-Phospho-D-gluconate (R02035, EC 3.1.1.31). Catalysed by 6-phosphogluconolactonase: pgl (MSIM_02340).
3. 6-Phospho-D-gluconate => D-Ribulose 5-phosphate. 6-Phospho-D-gluconate + NADP+ <=> D-Ribulose 5-phosphate + CO2 + NADPH + H+ (R01528, EC 1.1.1.44). Catalysed by 6-phosphogluconate dehydrogenase: gnd2 (MSIM_37590), gnd (MSIM_51680). Alternatively: 6-Phospho-D-gluconate + NAD+ <=> D-Ribulose 5-phosphate + CO2 + NADH + H+ (R10221, EC 1.1.1.343). Catalysed by 6-phosphogluconate dehydrogenase: gnd2, gnd.
4. D-Ribulose 5-phosphate <=> D-Xylulose 5-phosphate (R01529, EC 5.1.3.1). Catalysed by ribulose-phosphate 3-epimerase: rpe (MSIM_02620).
5. From the product of step 3: D-Ribulose 5-phosphate <=> D-Ribose 5-phosphate. D-Ribose 5-phosphate <=> D-Ribulose 5-phosphate (R01056, EC 5.3.1.6). Catalysed by ribose 5-phosphate isomerase B: rpiB (MSIM_41630).
6. D-Ribose 5-phosphate + D-Xylulose 5-phosphate <=> Sedoheptulose 7-phosphate + D-Glyceraldehyde 3-phosphate. Sedoheptulose 7-phosphate + D-Glyceraldehyde 3-phosphate <=> D-Ribose 5-phosphate + D-Xylulose 5-phosphate (R01641, EC 2.2.1.1). Catalysed by transketolase: tkt (MSIM_02300).
7. Sedoheptulose 7-phosphate + D-Glyceraldehyde 3-phosphate <=> D-Erythrose 4-phosphate + D-Fructose 6-phosphate (R08575, EC 2.2.1.2). Catalysed by transaldolase: tal_1 (MSIM_02310), tal_2 (MSIM_33410).
8. D-Erythrose 4-phosphate + D-Xylulose 5-phosphate <=> D-Fructose 6-phosphate + D-Glyceraldehyde 3-phosphate. D-Fructose 6-phosphate + D-Glyceraldehyde 3-phosphate <=> D-Erythrose 4-phosphate + D-Xylulose 5-phosphate (R01067, EC 2.2.1.1). Catalysed by transketolase: tkt.
9. D-Fructose 6-phosphate <=> alpha-D-Glucose 6-phosphate. alpha-D-Glucose 6-phosphate <=> D-Fructose 6-phosphate (R13199, EC 5.3.1.9). Catalysed by glucose-6-phosphate isomerase: pgi (MSIM_34670).
10. alpha-D-Glucose 6-phosphate <=> beta-D-Glucose 6-phosphate (R02739, EC 5.3.1.9). Catalysed by glucose-6-phosphate isomerase: pgi.

## Glycolysis (Embden-Meyerhof pathway), glucose => pyruvate (module M00001, complete in this genome)
1. alpha-D-Glucose => alpha-D-Glucose 6-phosphate. ATP + alpha-D-Glucose <=> ADP + alpha-D-Glucose 6-phosphate (R01786, EC 2.7.1.2). Catalysed by glucokinase: MSIM_16360. Alternatively: Polyphosphate + alpha-D-Glucose <=> Polyphosphate + alpha-D-Glucose 6-phosphate (R02189, EC 2.7.1.63). Catalysed by polyphosphate glucokinase: ppgK (MSIM_04990).
2. alpha-D-Glucose 6-phosphate <=> D-Fructose 6-phosphate. Reaction R13199 (pgi), as in step 9 of module M00004.
3. D-Fructose 6-phosphate => D-Fructose 1,6-bisphosphate. ATP + D-Fructose 6-phosphate <=> ADP + D-Fructose 1,6-bisphosphate (R00756, EC 2.7.1.11). Catalysed by ATP-dependent phosphofructokinase / diphosphate-dependent phosphofructokinase: pfkA (MSIM_08380).
4. D-Fructose 1,6-bisphosphate <=> Glycerone phosphate + D-Glyceraldehyde 3-phosphate (R01068, EC 4.1.2.13). Catalysed by fructose-bisphosphate aldolase, class I: MSIM_23370; fructose-bisphosphate aldolase, class II: fba (MSIM_18880).
5. Glycerone phosphate <=> D-Glyceraldehyde 3-phosphate. D-Glyceraldehyde 3-phosphate <=> Glycerone phosphate (R01015, EC 5.3.1.1). Catalysed by triosephosphate isomerase (TIM): tpiA (MSIM_02390).
6. D-Glyceraldehyde 3-phosphate <=> 3-Phospho-D-glyceroyl phosphate. D-Glyceraldehyde 3-phosphate + Orthophosphate + NAD+ <=> 3-Phospho-D-glyceroyl phosphate + NADH + H+ (R01061, EC 1.2.1.12). Catalysed by glyceraldehyde 3-phosphate dehydrogenase (phosphorylating): gap (MSIM_02410).
7. 3-Phospho-D-glyceroyl phosphate <=> 3-Phospho-D-glycerate. ATP + 3-Phospho-D-glycerate <=> ADP + 3-Phospho-D-glyceroyl phosphate (R01512, EC 2.7.2.3). Catalysed by phosphoglycerate kinase: pgk (MSIM_02400).
8. 3-Phospho-D-glycerate <=> 2-Phospho-D-glycerate. 2-Phospho-D-glycerate <=> 3-Phospho-D-glycerate (R01518, EC 5.4.2.11). Catalysed by 2,3-bisphosphoglycerate-dependent phosphoglycerate mutase: gpmA (MSIM_17650).
9. 2-Phospho-D-glycerate <=> Phosphoenolpyruvate. 2-Phospho-D-glycerate <=> Phosphoenolpyruvate + H2O (R00658, EC 4.2.1.11). Catalysed by enolase 1/2/3: eno (MSIM_36760).
10. Phosphoenolpyruvate => Pyruvate. ATP + Pyruvate <=> ADP + Phosphoenolpyruvate (R00200, EC 2.7.1.40). Catalysed by pyruvate kinase: pykA (MSIM_00810), MSIM_06140.

## Citrate cycle (TCA cycle, Krebs cycle) (module M00009, complete in this genome)
1. Acetyl-CoA + Oxaloacetate <=> Citrate. Citrate + CoA <=> Acetyl-CoA + H2O + Oxaloacetate (R00351, EC 2.3.3.1, 2.3.3.5). Catalysed by citrate synthase: citA (MSIM_33050), gltA2 (MSIM_33080), prpC (MSIM_37720).
2. Citrate => Isocitrate. Citrate <=> cis-Aconitate + H2O (R01325, EC 4.2.1.3). Catalysed by aconitate hydratase: acn (MSIM_02070). Then: Isocitrate <=> cis-Aconitate + H2O (R01900, EC 4.2.1.3). Catalysed by aconitate hydratase: acn. Alternatively: Citrate <=> Isocitrate (R01324, EC 4.2.1.3). Catalysed by aconitate hydratase: acn.
3. Isocitrate => 2-Oxoglutarate. Isocitrate + NADP+ <=> Oxalosuccinate + NADPH + H+ (R01899, EC 1.1.1.42). Catalysed by isocitrate dehydrogenase: icd2 (MSIM_14170). Then: Oxalosuccinate <=> 2-Oxoglutarate + CO2 (R00268, EC 1.1.1.42). Catalysed by isocitrate dehydrogenase: icd2. Alternatively: Isocitrate + NADP+ <=> 2-Oxoglutarate + CO2 + NADPH + H+ (R00267, EC 1.1.1.42). Catalysed by isocitrate dehydrogenase: icd2.
4. 2-Oxoglutarate + Enzyme N6-(lipoyl)lysine => [Dihydrolipoyllysine-residue succinyltransferase] S-succinyldihydrolipoyllysine. 2-Oxoglutarate + Thiamin diphosphate <=> 3-Carboxy-1-hydroxypropyl-ThPP + CO2 (R00621, EC 1.2.4.2). Catalysed by multifunctional 2-oxoglutarate metabolism enzyme: kgd (MSIM_38900). Then: 3-Carboxy-1-hydroxypropyl-ThPP + Enzyme N6-(lipoyl)lysine <=> [Dihydrolipoyllysine-residue succinyltransferase] S-succinyldihydrolipoyllysine + Thiamin diphosphate (R03316, EC 1.2.4.2). Catalysed by multifunctional 2-oxoglutarate metabolism enzyme: kgd. Alternatively: 2-Oxoglutarate + Enzyme N6-(lipoyl)lysine <=> [Dihydrolipoyllysine-residue succinyltransferase] S-succinyldihydrolipoyllysine + CO2 (R01700, EC 1.2.4.2). Catalysed by multifunctional 2-oxoglutarate metabolism enzyme: kgd.
5. [Dihydrolipoyllysine-residue succinyltransferase] S-succinyldihydrolipoyllysine => Succinyl-CoA + Enzyme N6-(dihydrolipoyl)lysine. Succinyl-CoA + Enzyme N6-(dihydrolipoyl)lysine <=> CoA + [Dihydrolipoyllysine-residue succinyltransferase] S-succinyldihydrolipoyllysine (R02570, EC 2.3.1.61). Catalysed by multifunctional 2-oxoglutarate metabolism enzyme: kgd.
6. Enzyme N6-(dihydrolipoyl)lysine => Enzyme N6-(lipoyl)lysine. Enzyme N6-(dihydrolipoyl)lysine + NAD+ <=> Enzyme N6-(lipoyl)lysine + NADH + H+ (R07618, EC 1.8.1.4). Catalysed by dihydrolipoyl dehydrogenase: lpdC (MSIM_17890).
- Alternative to steps 4-5: 2-Oxoglutarate <=> Succinyl-CoA. 2 Reduced ferredoxin + Succinyl-CoA + CO2 + 2 H+ <=> 2 Oxidized ferredoxin + 2-Oxoglutarate + CoA (R01197, EC 1.2.7.11, 1.2.7.3). Catalysed by 2-oxoglutarate/2-oxoacid ferredoxin oxidoreductase subunit alpha: korA (MSIM_41720); 2-oxoglutarate/2-oxoacid ferredoxin oxidoreductase subunit beta: korB (MSIM_41730).
7. Succinyl-CoA <=> Succinate. ATP + Succinate + CoA <=> ADP + Orthophosphate + Succinyl-CoA (R00405, EC 6.2.1.5). Catalysed by succinyl-CoA synthetase alpha subunit: MSIM_08940, MSIM_34740; succinyl-CoA synthetase beta subunit: sucC_1 (MSIM_08950), sucC_2 (MSIM_34730).
8. Succinate <=> Fumarate. Quinone + Succinate <=> Hydroquinone + Fumarate (R02164, EC 1.3.5.1). Catalysed by succinate dehydrogenase flavoprotein subunit: sdhA (MSIM_14020), MSIM_20190; succinate dehydrogenase iron-sulfur subunit: sdhB (MSIM_14030), MSIM_20200; succinate dehydrogenase cytochrome b subunit: sdhC (MSIM_14000); succinate dehydrogenase membrane anchor subunit: sdhD (MSIM_14010).
9. Fumarate <=> (S)-Malate. (S)-Malate <=> Fumarate + H2O (R01082, EC 4.2.1.2). Catalysed by fumarate hydratase, class II: fumC (MSIM_37340).
10. (S)-Malate => Oxaloacetate. (S)-Malate + NAD+ <=> Oxaloacetate + NADH + H+ (R00342, EC 1.1.1.37). Catalysed by malate dehydrogenase: mdh (MSIM_38850). Alternatively: (S)-Malate + Quinone <=> Oxaloacetate + Hydroquinone (R00361, EC 1.1.5.4). Catalysed by malate dehydrogenase (quinone): mqo (MSIM_06450).

## Methylcitrate cycle (module M00982, complete in this genome)
1. Oxaloacetate + Propanoyl-CoA <=> 2-Methylcitrate. 2-Methylcitrate + CoA <=> Propanoyl-CoA + Oxaloacetate + H2O (R00931, EC 2.3.3.5). Catalysed by 2-methylcitrate synthase: prpC.
2. 2-Methylcitrate => 2-Methyl-trans-aconitate. Reaction R11263. No gene is listed for this step.
3. 2-Methyl-trans-aconitate => (Z)-But-2-ene-1,2,3-tricarboxylate. Reaction R11264. No gene is listed for this step.
- Alternative to steps 2-3: 2-Methylcitrate => (Z)-But-2-ene-1,2,3-tricarboxylate. 2-Methylcitrate <=> (Z)-But-2-ene-1,2,3-tricarboxylate + H2O (R04424, EC 4.2.1.79). Catalysed by 2-methylcitrate dehydratase: MSIM_22680, prpD (MSIM_37700).
4. (Z)-But-2-ene-1,2,3-tricarboxylate <=> (2S,3R)-3-Hydroxybutane-1,2,3-tricarboxylate. (2S,3R)-3-Hydroxybutane-1,2,3-tricarboxylate <=> (Z)-But-2-ene-1,2,3-tricarboxylate + H2O (R04425, EC 4.2.1.99). Catalysed by aconitate hydratase A / 2-methylisocitrate dehydratase: acn.
5. (2S,3R)-3-Hydroxybutane-1,2,3-tricarboxylate <=> Succinate. (2S,3R)-3-Hydroxybutane-1,2,3-tricarboxylate <=> Pyruvate + Succinate (R00409, EC 4.1.3.30). Catalysed by isocitrate/methylisocitrate lyase: aceA_1 (MSIM_17840), aceA_2 (MSIM_50440); methylisocitrate lyase: prpB (MSIM_37710).
6. Succinate <=> Fumarate. Reaction R02164 (sdhA, MSIM_20190, sdhB, MSIM_20200, sdhC, sdhD), as in step 8 of module M00009.
7. Fumarate <=> (S)-Malate. Reaction R01082 (fumC), as in step 9 of module M00009.
8. (S)-Malate => Oxaloacetate. Reaction R00342 (mdh), as in step 10 of module M00009. Alternatively: Reaction R00361 (mqo), as in step 10 of module M00009.

## Glyoxylate cycle (module M00012, complete in this genome)
1. Acetyl-CoA + Oxaloacetate <=> Citrate. Reaction R00351 (citA, gltA2, prpC), as in step 1 of module M00009.
2. Citrate => cis-Aconitate. Reaction R01325 (acn), as in step 2 of module M00009.
3. cis-Aconitate => Isocitrate. Reaction R01900 (acn), as in step 2 of module M00009.
4. Isocitrate => Glyoxylate. Isocitrate <=> Succinate + Glyoxylate (R00479, EC 4.1.3.1). Catalysed by isocitrate/methylisocitrate lyase: aceA_1, aceA_2.
5. Acetyl-CoA + Glyoxylate <=> (S)-Malate. (S)-Malate + CoA <=> Acetyl-CoA + H2O + Glyoxylate (R00472, EC 2.3.3.9). Catalysed by malate synthase: glcB (MSIM_51720).
6. (S)-Malate <=> Oxaloacetate. Reaction R00342 (mdh), as in step 10 of module M00009.

## Glycine cleavage system (module M00621, complete in this genome)
1. Glycine + Lipoylprotein <=> [Protein]-S8-aminomethyldihydrolipoyllysine + CO2 (R03425, EC 1.4.4.2). Catalysed by glycine cleavage system P protein (glycine dehydrogenase): gcvP (MSIM_51750).
2. [Protein]-S8-aminomethyldihydrolipoyllysine + Tetrahydrofolate <=> Dihydrolipoylprotein + 5,10-Methylenetetrahydrofolate + Ammonia (R04125, EC 2.1.2.10). Catalysed by glycine cleavage system T protein (aminomethyltransferase): gcvT (MSIM_45730).
3. Dihydrolipoylprotein => Lipoylprotein. Dihydrolipoylprotein + NAD+ <=> Lipoylprotein + NADH + H+ (R03815, EC 1.8.1.4). Catalysed by dihydrolipoyl dehydrogenase: lpdC.
4. From the substrate of step 2: Glycine + Tetrahydrofolate => Ammonia + 5,10-Methylenetetrahydrofolate. Glycine + Tetrahydrofolate + NAD+ <=> 5,10-Methylenetetrahydrofolate + Ammonia + CO2 + NADH + H+ (R01221, EC 1.4.1.27). Catalysed by glycine cleavage system P protein (glycine dehydrogenase): gcvP; dihydrolipoyl dehydrogenase: lpdC; glycine cleavage system T protein (aminomethyltransferase): gcvT; glycine cleavage system H protein: gcvH_1 (MSIM_46520), gcvH_2 (MSIM_51810).

## Serine biosynthesis, glycerate-3P => serine (module M00020, complete in this genome)
1. 3-Phospho-D-glycerate => 3-Phosphonooxypyruvate. 3-Phospho-D-glycerate + NAD+ <=> 3-Phosphonooxypyruvate + NADH + H+ (R01513, EC 1.1.1.95). Catalysed by D-3-phosphoglycerate dehydrogenase / 2-oxoglutarate reductase: serA (MSIM_08260), serA2 (MSIM_15610), MSIM_35770.
2. 3-Phosphonooxypyruvate => O-Phospho-L-serine. O-Phospho-L-serine + 2-Oxoglutarate <=> 3-Phosphonooxypyruvate + L-Glutamate (R04173, EC 2.6.1.52). Catalysed by phosphoserine aminotransferase: serC (MSIM_33010).
3. O-Phospho-L-serine => L-Serine. O-Phospho-L-serine + H2O <=> L-Serine + Orthophosphate (R00582, EC 3.1.3.3). Catalysed by phosphoserine phosphatase: MSIM_08850.

## Propanoyl-CoA metabolism, propanoyl-CoA => succinyl-CoA (module M00741, complete in this genome)
1. Propanoyl-CoA => (S)-Methylmalonyl-CoA. ATP + Propanoyl-CoA + HCO3- <=> ADP + Orthophosphate + (S)-Methylmalonyl-CoA (R01859, EC 6.4.1.3). Catalysed by acetyl-CoA/propionyl-CoA/long-chain acyl-CoA carboxylase, biotin carboxylase, biotin carboxyl carrier protein: MSIM_13640; acetyl-CoA/propionyl-CoA carboxylase carboxyl transferase subunit: accD6 (MSIM_45140); propionyl-CoA/long-chain acyl-CoA carboxylase carboxyl transferase subunit: accD5 (MSIM_13590); acyl-CoA carboxylase epsilon subunit: MSIM_13600.
2. (S)-Methylmalonyl-CoA => (R)-Methylmalonyl-CoA. (R)-Methylmalonyl-CoA <=> (S)-Methylmalonyl-CoA (R02765, EC 5.1.99.1). Catalysed by methylmalonyl-CoA/ethylmalonyl-CoA epimerase: MSIM_39880.
3. (R)-Methylmalonyl-CoA <=> Succinyl-CoA (R00833, EC 5.4.99.2). Catalysed by methylmalonyl-CoA mutase: mutB (MSIM_01870), mutA (MSIM_01880); methylmalonyl-CoA mutase, N-terminal domain: MSIM_31320; methylmalonyl-CoA mutase, C-terminal domain: MSIM_31330.

## Cysteine biosynthesis, serine => cysteine (module M00021, complete in this genome)
1. L-Serine => O-Acetyl-L-serine. L-Serine + Acetyl-CoA <=> O-Acetyl-L-serine + CoA (R00586, EC 2.3.1.30). Catalysed by serine O-acetyltransferase: cysE (MSIM_42980).
2. O-Acetyl-L-serine + Hydrogen sulfide => L-Cysteine. O-Acetyl-L-serine + Hydrogen sulfide <=> L-Cysteine + Acetate (R00897, EC 2.5.1.47). Catalysed by cysteine synthase: MSIM_27860, cysK (MSIM_42990).

## Phosphate acetyltransferase-acetate kinase pathway, acetyl-CoA => acetate (module M00579, complete in this genome)
1. Acetyl-CoA <=> Acetyl phosphate. Acetyl-CoA + Orthophosphate <=> CoA + Acetyl phosphate (R00230, EC 2.3.1.8). Catalysed by phosphate acetyltransferase: pta (MSIM_18620).
2. Acetyl phosphate <=> Acetate. ATP + Acetate <=> ADP + Acetyl phosphate (R00315, EC 2.7.2.1). Catalysed by acetate kinase: ackA (MSIM_18610).

## Reductive pentose phosphate cycle (Calvin cycle) (module M00165, partly present)
1. CO2 + D-Ribulose 1,5-bisphosphate => 3-Phospho-D-glycerate. Reaction R00024. No gene is listed for this step.
2. 3-Phospho-D-glycerate <=> 3-Phospho-D-glyceroyl phosphate. Reaction R01512 (pgk), as in step 7 of module M00001.
3. 3-Phospho-D-glyceroyl phosphate <=> D-Glyceraldehyde 3-phosphate. Reaction R01061 (gap), as in step 6 of module M00001.
4. D-Glyceraldehyde 3-phosphate <=> Glycerone phosphate. Reaction R01015 (tpiA), as in step 5 of module M00001.
5. D-Glyceraldehyde 3-phosphate + Glycerone phosphate <=> D-Fructose 1,6-bisphosphate. Reaction R01068 (MSIM_23370, fba), as in step 4 of module M00001.
6. D-Fructose 1,6-bisphosphate => D-Fructose 6-phosphate. D-Fructose 1,6-bisphosphate + H2O <=> D-Fructose 6-phosphate + Orthophosphate (R00762, EC 3.1.3.11). Catalysed by fructose-1,6-bisphosphatase II: glpX (MSIM_37350).
7. D-Fructose 6-phosphate + D-Glyceraldehyde 3-phosphate <=> D-Erythrose 4-phosphate + D-Xylulose 5-phosphate. Reaction R01067 (tkt), as in step 8 of module M00004.
8. D-Erythrose 4-phosphate + Glycerone phosphate => Sedoheptulose 1,7-bisphosphate. Sedoheptulose 1,7-bisphosphate <=> Glycerone phosphate + D-Erythrose 4-phosphate (R01829, EC 4.1.2.13). Catalysed by fructose-bisphosphate aldolase, class I: MSIM_23370; fructose-bisphosphate aldolase, class II: fba.
9. From the product of step 7: D-Erythrose 4-phosphate + D-Fructose 6-phosphate <=> Sedoheptulose 7-phosphate + D-Glyceraldehyde 3-phosphate. Reaction R08575 (tal_1, tal_2), as in step 7 of module M00004.
10. From the product of step 8: Sedoheptulose 1,7-bisphosphate => Sedoheptulose 7-phosphate. Reaction R01845. No gene is listed for this step.
11. Sedoheptulose 7-phosphate + D-Glyceraldehyde 3-phosphate <=> D-Ribose 5-phosphate + D-Xylulose 5-phosphate. Reaction R01641 (tkt), as in step 6 of module M00004.
12. D-Ribose 5-phosphate <=> D-Ribulose 5-phosphate. Reaction R01056 (rpiB), as in step 5 of module M00004.
13. From the product of step 11: D-Xylulose 5-phosphate <=> D-Ribulose 5-phosphate. Reaction R01529 (rpe), as in step 4 of module M00004.
14. D-Ribulose 5-phosphate => D-Ribulose 1,5-bisphosphate. Reaction R01523. No gene is listed for this step.

## Reductive citrate cycle (Arnon-Buchanan cycle) (module M00173, partly present)
1. Acetyl-CoA <=> Pyruvate. 2 Reduced ferredoxin + Acetyl-CoA + CO2 + 2 H+ <=> 2 Oxidized ferredoxin + Pyruvate + CoA (R01196, EC 1.2.7.11). Catalysed by 2-oxoglutarate/2-oxoacid ferredoxin oxidoreductase subunit alpha: korA; 2-oxoglutarate/2-oxoacid ferredoxin oxidoreductase subunit beta: korB.
2. Pyruvate => Phosphoenolpyruvate. ATP + Pyruvate + Orthophosphate <=> AMP + Phosphoenolpyruvate + Diphosphate (R00206, EC 2.7.9.1). Catalysed by pyruvate, orthophosphate dikinase: ppdK (MSIM_37650).
3. Phosphoenolpyruvate => Oxaloacetate. Orthophosphate + Oxaloacetate <=> H2O + Phosphoenolpyruvate + CO2 (R00345, EC 4.1.1.31). Catalysed by phosphoenolpyruvate carboxylase: ppc (MSIM_02370).
- Alternative to steps 2-3: Pyruvate => Oxaloacetate. ATP + Pyruvate + HCO3- <=> ADP + Orthophosphate + Oxaloacetate (R00344, EC 6.4.1.1). Catalysed by pyruvate carboxylase: pca (MSIM_07950).
4. Oxaloacetate <=> (S)-Malate. Reaction R00342 (mdh), as in step 10 of module M00009.
5. (S)-Malate <=> Fumarate. Reaction R01082 (fumC), as in step 9 of module M00009.
6. Fumarate <=> Succinate. Reaction R02164 (sdhA, MSIM_20190, sdhB, MSIM_20200, sdhC, sdhD), as in step 8 of module M00009.
7. Succinate <=> Succinyl-CoA. Reaction R00405 (MSIM_08940, MSIM_34740, sucC_1, sucC_2), as in step 7 of module M00009.
8. Succinyl-CoA <=> 2-Oxoglutarate. Reaction R01197 (korA, korB), as in the alternative to steps 4-5 of module M00009.
9. 2-Oxoglutarate <=> Isocitrate. Reaction R00267 (icd2), as in step 3 of module M00009.
10. Isocitrate => cis-Aconitate. Reaction R01900 (acn), as in step 2 of module M00009.
11. cis-Aconitate => Citrate. Reaction R01325 (acn), as in step 2 of module M00009.
12. Citrate => (3S)-Citryl-CoA. Reaction R01322. No gene is listed for this step.
13. (3S)-Citryl-CoA => Oxaloacetate + Acetyl-CoA. Reaction R00354. No gene is listed for this step.

## Further reactions
- Acetyl-CoA => Malonyl-CoA. ATP + Acetyl-CoA + HCO3- <=> ADP + Orthophosphate + Malonyl-CoA (R00742, EC 6.4.1.2). Catalysed by acetyl-CoA carboxylase biotin carboxyl carrier protein: MSIM_12340; acetyl-CoA/propionyl-CoA/long-chain acyl-CoA carboxylase, biotin carboxylase, biotin carboxyl carrier protein: MSIM_13640; acetyl-CoA/propionyl-CoA carboxylase carboxyl transferase subunit: accD6.
- 3-Hydroxypropionyl-CoA => Propenoyl-CoA. 3-Hydroxypropionyl-CoA <=> Propenoyl-CoA + H2O (R03045, EC 4.2.1.116, 4.2.1.17). Catalysed by 3-hydroxyacyl-CoA dehydrogenase / enoyl-CoA hydratase / 3-hydroxybutyryl-CoA epimerase: fadB (MSIM_32650); 3-hydroxypropionyl-coenzyme A dehydratase: MSIM_34110.
- 2-Methylfumaryl-CoA <=> 3-Methylfumaryl-CoA (R09283, EC 5.4.1.3). Catalysed by 2-methylfumaryl-CoA isomerase: MSIM_40220.
- Crotonoyl-CoA <=> (S)-3-Hydroxybutanoyl-CoA. (S)-3-Hydroxybutanoyl-CoA <=> Crotonoyl-CoA + H2O (R03026, EC 4.2.1.17). Catalysed by 3-hydroxyacyl-CoA dehydrogenase / enoyl-CoA hydratase / 3-hydroxybutyryl-CoA epimerase: fadB.
- (S)-3-Hydroxybutanoyl-CoA <=> Acetoacetyl-CoA. (S)-3-Hydroxybutanoyl-CoA + NAD+ <=> Acetoacetyl-CoA + NADH + H+ (R01975, EC 1.1.1.35). Catalysed by 3-hydroxyacyl-CoA dehydrogenase / enoyl-CoA hydratase / 3-hydroxybutyryl-CoA epimerase: fadB.
- Acetoacetyl-CoA <=> Acetyl-CoA. 2 Acetyl-CoA <=> CoA + Acetoacetyl-CoA (R00238, EC 2.3.1.16, 2.3.1.9). Catalysed by acetyl-CoA C-acetyltransferase: MSIM_09550, fadA2 (MSIM_20240), fadA6 (MSIM_29240), fadA5 (MSIM_29330), ltp3 (MSIM_29540), MSIM_32640, MSIM_33260, MSIM_34750, fadA3 (MSIM_37090), fadA4 (MSIM_39890), MSIM_40210, MSIM_40460, MSIM_44400, MSIM_51280.
- (2S)-Ethylmalonyl-CoA <=> (2R)-Ethylmalonyl-CoA (R09979, EC 5.1.99.1). Catalysed by methylmalonyl-CoA/ethylmalonyl-CoA epimerase: MSIM_39880.
- Hydrogen peroxide => Oxygen. 2 Hydrogen peroxide <=> Oxygen + 2 H2O (R00009, EC 1.11.1.6). Catalysed by catalase: srpA (MSIM_04380), MSIM_23170, katA (MSIM_27440).
- Glycine => L-Serine. 5,10-Methylenetetrahydrofolate + Glycine + H2O <=> Tetrahydrofolate + L-Serine (R00945, EC 2.1.2.1). Catalysed by glycine hydroxymethyltransferase: glyA1 (MSIM_37280).
- (S)-Malate <=> Pyruvate. (S)-Malate + NAD+ <=> Pyruvate + CO2 + NADH + H+ (R00214, EC 1.1.1.38). Catalysed by malate dehydrogenase (oxaloacetate-decarboxylating): MSIM_38860, mez (MSIM_43140).
- 5,10-Methylenetetrahydromethanopterin => 5-Methyl-5,6,7,8-tetrahydromethanopterin. 5,10-Methylenetetrahydromethanopterin + Reduced coenzyme F420 <=> 5-Methyl-5,6,7,8-tetrahydromethanopterin + Coenzyme F420 (R04464, EC 1.5.98.2). Catalysed by 5,10-methylenetetrahydromethanopterin reductase: MSIM_14700.
- Acetate => Acetyl-CoA. ATP + Acetate + CoA <=> AMP + Diphosphate + Acetyl-CoA (R00235, EC 6.2.1.1). Catalysed by acetyl-CoA synthetase: acsA (MSIM_28060).
- 10-Formyltetrahydrofolate => 5,10-Methenyltetrahydrofolate. 5,10-Methenyltetrahydrofolate + H2O <=> 10-Formyltetrahydrofolate + H+ (R01655, EC 3.5.4.9). Catalysed by methylenetetrahydrofolate dehydrogenase (NADP+) / methenyltetrahydrofolate cyclohydrolase: folD (MSIM_14280).
- 5,10-Methenyltetrahydrofolate => 5,10-Methylenetetrahydrofolate. 5,10-Methylenetetrahydrofolate + NADP+ <=> 5,10-Methenyltetrahydrofolate + NADPH (R01220, EC 1.5.1.5). Catalysed by methylenetetrahydrofolate dehydrogenase (NADP+) / methenyltetrahydrofolate cyclohydrolase: folD.
- Propanoyl-CoA => Propenoyl-CoA. Propanoyl-CoA + Oxygen <=> Propenoyl-CoA + Hydrogen peroxide (R12356, EC 1.3.3.6). Catalysed by acyl-CoA oxidase: MSIM_43200.
- 3-Oxopropanoate => Acetyl-CoA. 3-Oxopropanoate + CoA + NAD+ <=> Acetyl-CoA + CO2 + NADH + H+ (R00705, EC 1.2.1.18, 1.2.1.27). Catalysed by malonate-semialdehyde dehydrogenase (acetylating) / methylmalonate-semialdehyde dehydrogenase: mmsA (MSIM_15430).
- 3-Oxopropanoate => Acetyl-CoA. 3-Oxopropanoate + CoA + NADP+ <=> Acetyl-CoA + CO2 + NADPH + H+ (R00706, EC 1.2.1.18). Catalysed by malonate-semialdehyde dehydrogenase (acetylating) / methylmalonate-semialdehyde dehydrogenase: mmsA.
- D-Ribose 5-phosphate <=> 5-Phospho-alpha-D-ribose 1-diphosphate. ATP + D-Ribose 5-phosphate <=> AMP + 5-Phospho-alpha-D-ribose 1-diphosphate (R01049, EC 2.7.6.1). Catalysed by ribose-phosphate pyrophosphokinase: prs (MSIM_36670).
- Pyruvate => Acetyl-CoA. Pyruvate + CoA + NAD+ <=> Acetyl-CoA + CO2 + NADH + H+ (R00209, EC 1.2.1.104). Catalysed by pyruvate dehydrogenase E1 component: MSIM_07830, aceE (MSIM_45200); dihydrolipoyl dehydrogenase: lpdC; pyruvate dehydrogenase E2 component (dihydrolipoyllysine-residue acetyltransferase): MSIM_45660.
- Butanoyl-CoA => Crotonoyl-CoA. Butanoyl-CoA + FAD <=> FADH2 + Crotonoyl-CoA (R01175, EC 1.3.3.6). Catalysed by acyl-CoA oxidase: MSIM_43200.
- (S)-3-Hydroxybutanoyl-CoA <=> Acetoacetyl-CoA. (S)-3-Hydroxybutanoyl-CoA + NADP+ <=> Acetoacetyl-CoA + NADPH + H+ (R01976, EC 1.1.1.157). Catalysed by 3-hydroxybutyryl-CoA dehydrogenase: MSIM_12460, fadB2 (MSIM_17830).
- 2-Oxoglutarate => Succinyl-CoA. 2-Oxoglutarate + CoA + NAD+ <=> Succinyl-CoA + CO2 + NADH + H+ (R08549, EC 1.2.1.105). Catalysed by dihydrolipoyl dehydrogenase: lpdC; multifunctional 2-oxoglutarate metabolism enzyme: kgd.
- alpha-D-Glucose 6-phosphate <=> beta-D-Fructose 6-phosphate (R02740, EC 5.3.1.9). Catalysed by glucose-6-phosphate isomerase: pgi.
- L-Serine => Ammonia + Pyruvate. L-Serine <=> Pyruvate + Ammonia (R00220, EC 4.3.1.19). Catalysed by threonine dehydratase: ilvA (MSIM_01300).
- Formate => CO2. Formate + NAD+ <=> H+ + CO2 + NADH (R00519, EC 1.17.1.9). Catalysed by formate dehydrogenase: MSIM_06190; formate dehydrogenase major subunit: MSIM_23350; formate dehydrogenase iron-sulfur subunit: MSIM_23340.
- D-Gluconic acid => 6-Phospho-D-gluconate. ATP + D-Gluconic acid <=> ADP + 6-Phospho-D-gluconate (R01737, EC 2.7.1.12). Catalysed by gluconokinase: aroK_2 (MSIM_47880).
- Formaldehyde => Formate. S-(Hydroxymethyl)glutathione + NAD+ <=> S-Formylglutathione + NADH + H+ (R06983, EC 1.1.1.284). Catalysed by S-(hydroxymethyl)glutathione dehydrogenase / alcohol dehydrogenase: adhB (MSIM_30180).
- Formamide => Formate + Ammonia. Formamide + H2O <=> Formate + Ammonia (R00524, EC 3.5.1.49). Catalysed by formamidase: MSIM_09890.
- D-Glucono-1,5-lactone => D-Gluconic acid. D-Glucono-1,5-lactone + H2O <=> D-Gluconic acid (R01519, EC 3.1.1.17). Catalysed by gluconolactonase: MSIM_34020.

## Modules complete in this genome
- Serine biosynthesis, glycerate-3P => serine (M00020)
- Cysteine biosynthesis, serine => cysteine (M00021)
- Citrate cycle, first carbon oxidation, oxaloacetate => 2-oxoglutarate (M00010)
- Citrate cycle, second carbon oxidation, 2-oxoglutarate => oxaloacetate (M00011)
- Glyoxylate cycle (M00012)
- Glycolysis, core module involving three-carbon compounds (M00002)
- Pentose phosphate pathway (Pentose phosphate cycle) (M00004)
- PRPP biosynthesis, ribose-5P => PRPP (M00005)
- Pentose phosphate pathway, oxidative phase, glucose-6P => ribulose-5P (M00006)
- Glycolysis (Embden-Meyerhof pathway), glucose => pyruvate (M00001)
- Pentose phosphate pathway, non-oxidative phase, fructose-6P => ribose-5P (M00007)
- Citrate cycle (TCA cycle, Krebs cycle) (M00009)
- Propanoyl-CoA metabolism, propanoyl-CoA => succinyl-CoA (M00741)
- Glycine cleavage system (M00621)
- Phosphate acetyltransferase-acetate kinase pathway, acetyl-CoA => acetate (M00579)
- CAM (Crassulacean acid metabolism), dark (M00168)
- Pyruvate oxidation, pyruvate => acetyl-CoA (M00307)
- Methylcitrate cycle (M00982)
